Cardiolipin Biosynthesis CL(18:1(9Z)/20:4(5Z,8Z,11Z,14Z)/18:0/22:6(4Z,7Z,10Z,13Z,16Z,19Z)) (SMP0293031)

Organism: Mus musculus
Category: Metabolite Pathway / Metabolic

Summary:
Cardiolipin (CL) is an important component of the inner mitochondrial membrane where it constitutes about 20% of the total lipid composition. It is essential for the optimal function of numerous enzymes that are involved in mitochondrial energy metabolism (Wikipedia). Cardiolipin biosynthesis occurs mainly in the mitochondria, but there also exists an alternative synthesis route for CDP-diacylglycerol that takes place in the endoplasmic reticulum. This second route may supplement this pathway. All membrane-localized enzymes are coloured dark green in the image. First, dihydroxyacetone phosphate (or glycerone phosphate) from glycolysis is used by the cytosolic enzyme glycerol-3-phosphate dehydrogenase [NAD(+)] to synthesize sn-glycerol 3-phosphate. Second, the mitochondrial outer membrane enzyme glycerol-3-phosphate acyltransferase esterifies an acyl-group to the sn-1 position of sn-glycerol 3-phosphate to form 1-acyl-sn-glycerol 3-phosphate (lysophosphatidic acid or LPA). Third, the enzyme 1-acyl-sn-glycerol-3-phosphate acyltransferase converts LPA into phosphatidic acid (PA or 1,2-diacyl-sn-glycerol 3-phosphate) by esterifying an acyl-group to the sn-2 position of the glycerol backbone. PA is then transferred to the inner mitochondrial membrane to continue cardiolipin synthesis. Fourth, magnesium-dependent phosphatidate cytidylyltransferase catalyzes the conversion of PA into CDP-diacylglycerol. Fifth, CDP-diacylglycerol--glycerol-3-phosphate 3-phosphatidyltransferase synthesizes phosphatidylglycerophosphate (PGP). Sixth, phosphatidylglycerophosphatase and protein-tyrosine phosphatase dephosphorylates PGP to form phosphatidylglycerol (PG). Last, cardiolipin synthase catalyzes the synthesis of cardiolipin by transferring a phosphatidyl group from a second CDP-diacylglycerol to PG. It requires a divalent metal cation cofactor.

Reactions among these elements:
1. Dihydroxyacetone phosphate + NADH => Glycerol 3-phosphate + NAD; enzyme: Glycerol-3-phosphate dehydrogenase [NAD(+)], cytoplasmic (Gpd1)
2. Oleoyl-CoA + Glycerol 3-phosphate => Coenzyme A + LysoPA(18:1(9Z)/0:0); enzyme: Glycerol-3-phosphate acyltransferase (Gpam), glycerol-3-phosphate acyltransferase
3. LysoPA(18:1(9Z)/0:0) + Arachidonyl-CoA => PA(18:1(9Z)/20:4(5Z,8Z,11Z,14Z)) + Coenzyme A; enzyme: 1-Acyl-sn-glycerol-3-phosphate acyltransferase epsilon (Agpat5)
4. Cytidine triphosphate + PA(18:1(9Z)/20:4(5Z,8Z,11Z,14Z)) => Pyrophosphate + CDP-DG(18:1(9Z)/20:4(5Z,8Z,11Z,14Z)); enzyme: Phosphatidate cytidylyltransferase 2 (Cds2)
5. CDP-DG(18:1(9Z)/20:4(5Z,8Z,11Z,14Z)) + Glycerol 3-phosphate => PGP(18:1(9Z)/20:4(5Z,8Z,11Z,14Z)) + Cytidine monophosphate; enzyme: CDP-diacylglycerol--glycerol-3-phosphate 3-phosphatidyltransferase, mitochondrial (Pgs1)

Proteins:
Glycerol-3-phosphate dehydrogenase [NAD(+)], cytoplasmic (Gpd1, P13707); Glycerol-3-phosphate dehydrogenase [NAD(+)], cytoplasmic (Gpd1, Q5DTS5); 1-Acyl-sn-glycerol-3-phosphate acyltransferase epsilon (Agpat5, Q9D1E8); 1-acyl-sn-glycerol-3-phosphate acyltransferase epsilon (Agpat5, Q8CGN6); Phosphatidate cytidylyltransferase 2 (Cds2, Q99L43); Phosphatidate cytidylyltransferase 2 (Cds2, Q6NSU1); CDP-diacylglycerol--glycerol-3-phosphate 3-phosphatidyltransferase, mitochondrial (Pgs1, Q8BHF7); CDP-diacylglycerol--glycerol-3-phosphate 3-phosphatidyltransferase, mitochondrial (Pgs1, Q8R4R7); Phosphatidylglycerophosphatase and protein-tyrosine phosphatase 1 (Ptpmt1, Q66GT5); Phosphatidylglycerophosphatase and protein-tyrosine phosphatase 1 (Ptpmt1, Q9D622); Glycerol-3-phosphate acyltransferase; Cardiolipin synthase

Genes in the diagram:
Gpam, Crls1

Metabolites:
Arachidonyl-CoA; CDP-DG(18:0/22:6(4Z,7Z,10Z,13Z,16Z,19Z)); CDP-DG(18:1(9Z)/20:4(5Z,8Z,11Z,14Z)); Coenzyme A; Cytidine monophosphate; Cytidine triphosphate; Dihydroxyacetone phosphate; Glycerol 3-phosphate; Hydrogen Ion; LysoPA(18:1(9Z)/0:0); NAD; NADH; Oleoyl-CoA; PA(18:1(9Z)/20:4(5Z,8Z,11Z,14Z)); PG(16:0/16:0); PGP(18:1(9Z)/20:4(5Z,8Z,11Z,14Z)); Phosphate; Pyrophosphate; Water

References:
PMID 3027100, PMID 3755721, PMID 3015943, PMID 1721057, PMID 16682971, PMID 16141072